Pathway: Biosynthesis of cofactors - Candidatus Bostrichicola ureolyticus
KEGG pathway bus01240
Organism: Candidatus Bostrichicola ureolyticus (Prokaryotes > Bacteria > Bacteroidota > Bostrichicola)
Projected from a reference pathway through KEGG orthologs, so not all of it need apply to this organism.
Only part of this genome's gene assignments is listed here.
Class: Pathway map

Reactions
- 1,4-Dihydroxy-2-naphthoate + all-trans-Polyprenyl diphosphate => Demethylmenaquinol. all-trans-Polyprenyl diphosphate + 1,4-Dihydroxy-2-naphthoate <=> Demethylmenaquinol + Diphosphate + CO2 (R10757, EC 2.5.1.74). Catalysed by 1,4-dihydroxy-2-naphthoate polyprenyltransferase: menA (NHG04_00430).
